Phenylalanine metabolism in Ligilactobacillus ruminis CAG:367
Subsystem of Lactobacillus ruminis CAG:367 (Tjmoutinho/Lactobacillus), a genome-scale metabolic model of Ligilactobacillus ruminis CAG:367. It holds 3 reactions and 5 genes.
The model file names no subsystems; reactions are grouped by the subsystem or pathway that their identifiers have in BiGG, VMH, KEGG or MetaCyc, so a group may be only a fragment of its pathway.

1. 2-phenylacetamide amidohydrolase, EC 3.5.1.4
   H2O + H+ + 2-Phenylacetamide ⇌ NH3 + PACT  (cytosol)
   Genes: 1263085_._3_._peg_._328

2. acetaldehyde:NAD+ oxidoreductase (CoA-acetylating), EC 1.2.1.10
   NAD + CoA + Acetaldehyde ⇌ NADH + Acetyl-CoA + H+  (cytosol)
   Genes: 1263085_._3_._peg_._321 or 1263085_._3_._peg_._342

3. L-Phenylalanine:2-oxoglutarate aminotransferase, EC 2.6.1.1, 2.6.1.5, 2.6.1.57
   2-Oxoglutarate + L-Phenylalanine ⇌ L-Glutamate + Phenylpyruvate  (cytosol)
   Genes: 1263085_._3_._peg_._1920 or 1263085_._3_._peg_._1603

Genes: 1263085_._3_._peg_._328, 1263085_._3_._peg_._321, 1263085_._3_._peg_._342, 1263085_._3_._peg_._1920, 1263085_._3_._peg_._1603